Pyrimidine metabolism in an organism or community that the file does not name
Subsystem of EDA (YiannisVasilas/Project), a genome-scale metabolic model of an organism or community that the file does not name. It holds 5 reactions and 24 genes.
The model file names no subsystems; reactions are grouped by the subsystem or pathway that their identifiers have in BiGG, VMH, KEGG or MetaCyc, so a group may be only a fragment of its pathway.

1. thioredoxin reductase (TDSRh), EC 1.6.4.5, 1.8.1.9
   NADP + Thioredoxin <=> H + NADPH + Thioredoxindisulfide  (cytosol)
   Genes: 115_2 or 114_44 or 115_83 or 68_21 or 153_12 or 66_45 or 127_35 or 110_27 or 70_14 or 111_35 or 128_81 or 42_18 or 126_52

2. nucleoside triphosphate pyrophosphohydrolase (DUTPDPn), EC 3.6.1.-, 3.6.1.23, 3.6.1.9
   dUTP + H2O => dUMP + H + Diphosphate  (cytosol)

3. dihydroorotase (DHR), EC 3.5.2.3
   (S)-Dihydroorotate + H2O <=> N-Carbamoyl-L-aspartate + H  (cytosol)
   Genes: 40_23 or 109_80 or 40_24 or 110_90 or 127_16 or 110_33 or 40_6 or 112_195 or 71_50

4. cytidylate kinase (CYTK1n), EC 2.7.4.14, 2.7.4.25
   ATP + CMP => ADP + CDP  (cytosol)
   Genes: 129_45 or 130_47

5. phenylhydantoinase (DHPD), EC 3.5.2.2
   5,6-Dihydrouracil + H2O <=> 3-Ureidopropionate + H  (cytosol)
   Genes: 109_80 or 71_50